Bacteroides fragilis YCH46 (ModelSEED/ProjectNotebooks): Fructose and mannose metabolism
Organism: Bacteroides fragilis YCH46
7 reactions and 8 genes.
The model file names no subsystems; reactions are grouped by the subsystem or pathway that their identifiers have in BiGG, VMH, KEGG or MetaCyc, so a group may be only a fragment of its pathway.

reaction | equation | compartment | EC | gene rule | PMID
D-Fructose 1-phosphate D-glyceraldehyde-3-phosphate-lyase | D-fructose-1-phosphate <=> D-Glyceraldehyde + Glycerone-phosphate | cytosol | 4.1.2.13 | peg_2514 | -
L-Fuculose-1-phosphate lactaldehyde-lyase | L-Fuculose1-phosphate <=> L-Lactaldehyde + Glycerone-phosphate | cytosol | 4.1.2.17 | peg_718 | -
GDP-L-fucose:NADP+ 4-oxidoreductase (3,5-epimerizing) | NADP + GDP-L-fucose <=> GDP-4-dehydro-D-rhamnose + H+ + NADPH | cytosol | 1.1.1.271 | peg_2569 | -
D-Mannose 6-phosphate 1,6-phosphomutase | D-mannose-6-phosphate <=> D-Mannose1-phosphate | cytosol | 5.4.2.8 | peg_3951 | -
GDP:D-mannose-1-phosphate guanylyltransferase | GDP + D-Mannose1-phosphate <=> H+ + GDP-mannose + Phosphate | cytosol | 2.7.7.22 | peg_2683 or peg_4311 | -
L-Fucose ketol-isomerase | L-Fucose <=> L-Fuculose | cytosol | 5.3.1.25, 5.3.1.3 | peg_638 | -
ATP:L-fuculose 1-phosphotransferase | L-Fuculose + ATP <=> L-Fuculose1-phosphate + ADP | cytosol | 2.7.1.51 | peg_11 | -